Riboflavin metabolism in Levilactobacillus brevis
Subsystem of Lactobacillus brevis strain SRCM101174 (Tjmoutinho/Lactobacillus), a genome-scale metabolic model of Levilactobacillus brevis. It holds 3 reactions and 2 genes.
The model file names no subsystems; reactions are grouped by the subsystem or pathway that their identifiers have in BiGG, VMH, KEGG or MetaCyc, so a group may be only a fragment of its pathway.

1. ATP:riboflavin 5'-phosphotransferase (rxn00392_c), EC 2.7.1.26
   ATP + Riboflavin ⇌ ADP + FMN + H+  (cytosol)
   Genes: 1580__SBML_DOT~SBML_DOT__peg_._1360 and 1580__SBML_DOT~SBML_DOT__peg_._1360

2. ATP:FMN adenylyltransferase (rxn00122_c), EC 2.7.7.2
   ATP + FMN → PPi + FAD  (cytosol)
   Genes: 1580__SBML_DOT~SBML_DOT__peg_._1360 and 1580__SBML_DOT~SBML_DOT__peg_._1360

3. 2,5-Diamino-6-hydroxy-4-(5-phosphoribosylamino)-pyrimidine 2-aminohydrolase (rxn02475_c), EC 3.5.4.26
   H2O + H+ + 2,5-Diamino-6-(5'-phosphoribosylamino)-4-pyrimidineone → NH3 + 5-Amino-6--5-phosphoribosylaminouracil  (cytosol)
   Genes: 1580__SBML_DOT~SBML_DOT__peg_._1019

Genes: 1580__SBML_DOT~SBML_DOT__peg_._1360, 1580__SBML_DOT~SBML_DOT__peg_._1019